A KEGG organism pathway
Organism: Alteromonas macleodii ATCC 27126 (Prokaryotes > Bacteria > other Gammaproteobacteria > Alteromonas)
Derived from the reference map by orthology, which does not show that the pathway is active here.

Reaction sequence 1:
1. Phosphatidate => CDP-diacylglycerol. CTP + Phosphatidate <=> Diphosphate + CDP-diacylglycerol (R01799, EC 2.7.7.41). Catalysed by phosphatidate cytidylyltransferase: MASE_04465.
2. CDP-diacylglycerol => Phosphatidylserine. CDP-diacylglycerol + L-Serine <=> CMP + Phosphatidylserine (R01800, EC 2.7.8.8). Catalysed by CDP-diacylglycerol---serine O-phosphatidyltransferase: MASE_12255.
3. Phosphatidylserine => Phosphatidylethanolamine. Phosphatidylserine <=> Phosphatidylethanolamine + CO2 (R02055, EC 4.1.1.65). Catalysed by phosphatidylserine decarboxylase: psd (MASE_01935).

Further reactions:
- Phosphatidylcholine => Phosphatidate. Phosphatidylcholine + H2O <=> Phosphatidate + Choline (R01310, EC 3.1.4.4). Catalysed by phospholipase D1/2: MASE_09295, MASE_15710.
- 1,2-Diacyl-sn-glycerol => Phosphatidate. ATP + 1,2-Diacyl-sn-glycerol <=> ADP + Phosphatidate (R02240, EC 2.7.1.107). Catalysed by diacylglycerol kinase (ATP): MASE_03590, MASE_09780; diacylglycerol kinase (ATP): MASE_08725.
- Phosphatidylcholine => 1-Acyl-sn-glycero-3-phosphocholine. Phosphatidylcholine + H2O <=> 1-Acyl-sn-glycero-3-phosphocholine + Fatty acid (R01315, EC 3.1.1.4). Catalysed by phospholipase A1/A2: MASE_12760; TAG lipase / steryl ester hydrolase / phospholipase A2 / LPA acyltransferase: MASE_11915.
- Phosphatidylcholine => 2-Acyl-sn-glycero-3-phosphocholine. Phosphatidylcholine + H2O <=> 2-Acyl-sn-glycero-3-phosphocholine + Fatty acid (R01316, EC 3.1.1.32). Catalysed by phospholipase A1/A2: MASE_12760.
- sn-Glycero-3-phosphocholine => sn-Glycerol 3-phosphate + Choline. sn-Glycero-3-phosphocholine + H2O <=> Choline + sn-Glycerol 3-phosphate (R01030, EC 3.1.4.46). Catalysed by glycerophosphoryl diester phosphodiesterase: MASE_01925, MASE_05605.
- sn-Glycerol 3-phosphate <=> Glycerone phosphate. sn-Glycerol 3-phosphate + NAD+ <=> Glycerone phosphate + NADH + H+ (R00842, EC 1.1.1.94). Catalysed by glycerol-3-phosphate dehydrogenase (NAD(P)+): MASE_01890.
- 1-Acyl-sn-glycerol 3-phosphate => Phosphatidate. Phosphatidate + CoA <=> 1-Acyl-sn-glycerol 3-phosphate + Acyl-CoA (R02241, EC 2.3.1.51). Catalysed by 1-acyl-sn-glycerol-3-phosphate acyltransferase: MASE_15075; TAG lipase / steryl ester hydrolase / phospholipase A2 / LPA acyltransferase: MASE_11915.
- sn-Glycerol 3-phosphate <=> Glycerone phosphate. sn-Glycerol 3-phosphate + NADP+ <=> Glycerone phosphate + NADPH + H+ (R00844, EC 1.1.1.94). Catalysed by glycerol-3-phosphate dehydrogenase (NAD(P)+): MASE_01890.
- sn-Glycerol 3-phosphate <=> Glycerone phosphate. sn-Glycerol 3-phosphate + FAD <=> Glycerone phosphate + FADH2 (R00848, EC 1.1.5.3). Catalysed by glycerol-3-phosphate dehydrogenase: glpD (MASE_00950).
- sn-Glycerol 3-phosphate => 1-Acyl-sn-glycerol 3-phosphate. sn-Glycerol 3-phosphate + Acyl-CoA <=> 1-Acyl-sn-glycerol 3-phosphate + CoA (R00851, EC 2.3.1.15). Catalysed by glycerol-3-phosphate O-acyltransferase: MASE_19365.
- sn-Glycerol 3-phosphate => CDP-glycerol. CTP + sn-Glycerol 3-phosphate <=> Diphosphate + CDP-glycerol (R00856, EC 2.7.7.39). Catalysed by glycerol-3-phosphate cytidylyltransferase: MASE_04810.
- sn-Glycerol 3-phosphate => 1-Acyl-sn-glycerol 3-phosphate. Acyl phosphate + sn-Glycerol 3-phosphate <=> 1-Acyl-sn-glycerol 3-phosphate + Orthophosphate (R12241, EC 2.3.1.275). Catalysed by acyl phosphate:glycerol-3-phosphate acyltransferase: MASE_02970.
- Phosphatidylserine => 2-Acyl-sn-glycero-3-phosphoserine. Phosphatidylserine + H2O <=> 2-Acyl-sn-glycero-3-phosphoserine + Fatty acid (R04034, EC 3.1.1.32). Catalysed by phospholipase A1/A2: MASE_12760.
- Phosphatidylethanolamine => Phosphatidate. Phosphatidylethanolamine + H2O <=> Ethanolamine + Phosphatidate (R02051, EC 3.1.4.4). Catalysed by phospholipase D1/2: MASE_09295, MASE_15710.
- Phosphatidylethanolamine => 1-Acyl-sn-glycero-3-phosphoethanolamine. Phosphatidylethanolamine + H2O <=> 1-Acyl-sn-glycero-3-phosphoethanolamine + Fatty acid (R02053, EC 3.1.1.4). Catalysed by phospholipase A1/A2: MASE_12760; TAG lipase / steryl ester hydrolase / phospholipase A2 / LPA acyltransferase: MASE_11915.
- sn-Glycero-3-phosphoethanolamine => Ethanolamine + sn-Glycerol 3-phosphate. sn-Glycero-3-phosphoethanolamine + H2O <=> Ethanolamine + sn-Glycerol 3-phosphate (R01470, EC 3.1.4.46). Catalysed by glycerophosphoryl diester phosphodiesterase: MASE_01925, MASE_05605.
- Phosphatidylethanolamine => 2-Acyl-sn-glycero-3-phosphoethanolamine. Phosphatidylethanolamine + H2O <=> 2-Acyl-sn-glycero-3-phosphoethanolamine + Fatty acid (R02054, EC 3.1.1.32). Catalysed by phospholipase A1/A2: MASE_12760.
- CDP-diacylglycerol => Phosphatidylglycerophosphate. CDP-diacylglycerol + sn-Glycerol 3-phosphate <=> CMP + Phosphatidylglycerophosphate (R01801, EC 2.7.8.5). Catalysed by CDP-diacylglycerol---glycerol-3-phosphate 3-phosphatidyltransferase: MASE_09925.
- Phosphatidylglycerophosphate => Phosphatidylglycerol. Phosphatidylglycerophosphate + H2O <=> Phosphatidylglycerol + Orthophosphate (R02029, EC 3.1.3.27). Catalysed by phosphatidylglycerophosphatase A: MASE_12395.

Other genes on the map:
- MASE_01860: lysophospholipase L2 [K01048; EC 3.1.1.5]

Name of this pathway: Glycerophospholipid metabolism - Alteromonas macleodii ATCC 27126
KEGG pathway amac00564
Class: Metabolism > Lipid metabolism

Modules complete in this genome:
- Phosphatidylethanolamine (PE) biosynthesis, PA => PS => PE (M00093)
